Gut microbiome atlas model msp_0405: Porphyrin and chlorophyll metabolism
Organism: Ruminococcus sp. CAG:403 (metagenomic species pangenome msp_0405)
15 reactions.
The model file names no subsystems; reactions are grouped by the subsystem or pathway that their identifiers have in BiGG, VMH, KEGG or MetaCyc, so a group may be only a fragment of its pathway.

1. 5-Aminolevulinate hydro-lyase(adding 5-aminolevulinate and (rxn00029), EC 4.2.1.24
   2 5-Aminolevulinate => 2 H2O + H+ + Porphobilinogen  (cytosol)

2. Porphobilinogen ammonia-lyase (polymerizing) (rxn00060), EC 2.5.1.61, 4.3.1.8
   H2O + 4 Porphobilinogen => 4 NH3 + Hydroxymethylbilane  (cytosol)

3. Hydroxymethylbilane hydro-lyase(cyclizing) (rxn02264), EC 4.2.1.75
   Hydroxymethylbilane <=> H2O + UroporphyrinogenIII  (cytosol)

4. S-Adenosyl-L-methionine:uroporphyrin-III C-methyltransferase (rxn02287), EC 2.1.1.107
   2 S-Adenosyl-L-methionine + UroporphyrinogenIII <=> 2 S-Adenosyl-homocysteine + 2 H+ + Precorrin 2  (cytosol)

5. S-Adenosyl-L-methionine:1-precorrin-6Y C5,15-methyltransferase (rxn03491), EC 2.1.1.132
   2 S-Adenosyl-L-methionine + Precorrin 6B <=> CO2 + 2 S-Adenosyl-homocysteine + 2 H+ + Precorrin 8  (cytosol)

6. S-adenosyl-L-methionine:precorrin-4 C11 methyltransferase (rxn03514), EC 2.1.1.133
   S-Adenosyl-L-methionine + Precorrin 4 <=> S-Adenosyl-homocysteine + H+ + Precorrin 5  (cytosol)

7. cobalt-precorrin-4 methyltransferase (rxn04048), EC 2.1.1.133
   S-Adenosyl-L-methionine + Cobalt-precorrin 4 <=> S-Adenosyl-homocysteine + Cobalt-precorrin 5  (cytosol)

8. Protoporphyrin ferro-lyase (rxn00224), EC 4.99.1.1
   Protoporphyrin + Fe2+ => Heme + 2 H+  (cytosol)

9. (S)-4-Amino-5-oxopentanoate 4,5-aminomutase (rxn01629), EC 5.4.3.8
   5-Aminolevulinate <=> L-Glutamate1-semialdehyde  (cytosol)

10. L-glutamate-semialdehyde: NADP+ (rxn06591), EC 1.2.1.70
   NADPH + H+ + L-Glutamyl-tRNA-Glu <=> NADP + L-Glutamate1-semialdehyde + tRNA-Glu  (cytosol)

11. L-Glutamate:tRNA(Glu) ligase (AMP-forming) (rxn06937), EC 6.1.1.17, 6.1.1.24
   ATP + L-Glutamate + H+ + tRNA-Glu => PPi + AMP + L-Glutamyl-tRNA-Glu  (cytosol)

12. Nicotinate-nucleotide:dimethylbenzimidazole (rxn02897), EC 2.4.2.21
   Nicotinate ribonucleotide + Dimethylbenzimidazole <=> H+ + Niacin + alpha-Ribazole 5'-phosphate  (cytosol)

13. alpha-ribazole 5-phosphate phosphatase (rxn03150), EC 3.1.3.73
   H2O + alpha-Ribazole 5'-phosphate => Phosphate + H+ + alpha-Ribazole  (cytosol)

14. sirohydrochlorin cobalt-lyase (rxn04045), EC 4.99.1.3
   Cobalt-precorrin 2 => 2 H+ + Co2+ + Sirohydrochlorin  (cytosol)

15. coproporphyrinogen-III:S-adenosyl-L-methionine (rxn04704), EC 1.3.99.22
   2 S-Adenosyl-L-methionine + CoproporphyrinogenIII <=> 2 CO2 + 2 L-Methionine + ProtoporphyrinogenIX + 2 5'-Deoxyadenosine  (cytosol)